1262836.0 (lanl/friendlyNets): Phenylalanine, tyrosine and tryptophan biosynthesis
Organism: Clostridium sp. CAG:75
18 reactions and 14 genes.
The model file names no subsystems; reactions are grouped by the subsystem or pathway that their identifiers have in BiGG, VMH, KEGG or MetaCyc, so a group may be only a fragment of its pathway.

- Shikimate + ATP → 3-phosphoshikimate + ADP + H+ in the cytosol. ATP:shikimate 3-phosphotransferase (EC 2.7.1.71), encoded by CCZ55554.1.
- Phosphoenolpyruvate + 3-phosphoshikimate ⇌ 5-O--1-Carboxyvinyl-3-phosphoshikimate + Phosphate in the cytosol. Phosphoenolpyruvate:3-phosphoshikimate 5-O-(1-carboxyvinyl)-transferase (EC 2.5.1.19), encoded by CCZ52325.1.
- 5-O--1-Carboxyvinyl-3-phosphoshikimate → Phosphate + Chorismate in the cytosol. 5-O-(1-Carboxyvinyl)-3-phosphoshikimate phosphate-lyase (chorismate-forming) (EC 4.2.3.5), no gene assigned.
- Chorismate + L-Glutamine → Anthranilate + Pyruvate + L-Glutamate + H+ in the cytosol. Chorismate pyruvate-lyase (amino-accepting) (EC 4.1.3.27), encoded by CCZ52040.1 and CCZ52041.1.
- Anthranilate + PRPP → N-5-phosphoribosyl-anthranilate + PPi + H+ in the cytosol. N-(5-Phospho-D-ribosyl)anthranilate:pyrophosphate phosphoribosyl-transferase (EC 2.4.2.18), encoded by CCZ52042.1.
- N-5-phosphoribosyl-anthranilate → 1-(2-carboxyphenylamino)-1-deoxyribulose 5-phosphate in the cytosol. N-(5-Phospho-beta-D-ribosyl)anthranilate ketol-isomerase (EC 5.3.1.24), no gene assigned.
- 1-(2-carboxyphenylamino)-1-deoxyribulose 5-phosphate + H+ → H2O + CO2 + Indoleglycerol phosphate in the cytosol. 1-(2-Carboxyphenylamino)-1-deoxy-D-ribulose-5-phosphate carboxy-lyase(cyclizing) (EC 4.1.1.48), encoded by CCZ52043.1.
- Indoleglycerol phosphate ⇌ Glyceraldehyde3-phosphate + indol in the cytosol. (1S,2R)-1-C-(indol-3-yl)glycerol 3-phosphate D-glyceraldehyde-3-phosphate-lyase (EC 4.1.2.8, 4.2.1.20), encoded by CCZ52704.1 and CCZ52705.1.
- L-Serine + indol → L-Tryptophan + H2O in the cytosol. L-serine hydro-lyase (adding indole; L-tryptophan-forming) (EC 4.2.1.122, 4.2.1.20), encoded by CCZ52704.1 and CCZ52705.1.
- Chorismate → Prephenate in the cytosol. Chorismate pyruvatemutase (EC 5.4.99.5), encoded by CCZ52881.1 or CCZ52881.1.
- NAD + Prephenate → NADH + p-hydroxyphenylpyruvate + CO2 in the cytosol. Prephenate:NAD+ oxidoreductase(decarboxylating) (EC 1.3.1.12), encoded by CCZ54932.1 or CCZ52325.1.
- NADP + Prephenate → NADPH + CO2 + p-hydroxyphenylpyruvate in the cytosol. Prephenate:NADP+ oxidoreductase(decarboxylating) (EC 1.3.1.13), encoded by CCZ54932.1.
- H+ + Prephenate → Phenylpyruvate + H2O + CO2 in the cytosol. prephenate hydro-lyase (decarboxylating; phenylpyruvate-forming) (EC 4.2.1.51, 4.2.1.91), encoded by CCZ52881.1 or CCZ52881.1.
- NH3 + Chorismate → H2O + Pyruvate + H+ + Anthranilate in the cytosol. chorismate pyruvate-lyase (amino-accepting; anthranilate-forming) (EC 4.1.3.27), encoded by CCZ52040.1 and CCZ52041.1.
- NADP + Shikimate ⇌ 3-Dehydroshikimate + NADPH + H+ in the cytosol. Shikimate:NADP+ 3-oxidoreductase (EC 1.1.1.25, 1.1.1.282), encoded by CCZ52258.1.
- H2O + Phosphoenolpyruvate + D-Erythrose4-phosphate → Phosphate + DAHP in the cytosol. Phosphoenolpyruvate:D-erythrose-4-phosphate C-(1-carboxyvinyl)transferase (phosphate hydrolysing, 2-carboxy-2-oxoethyl-forming) (EC 2.5.1.54, 4.1.2.15), encoded by CCZ54216.1.
- DAHP → 5-Dehydroquinate + Phosphate in the cytosol. 2-Dehydro-3-deoxy-D-arabino-heptonate 7-phosphate phosphate-lyase (cyclyzing) (EC 4.2.3.4), encoded by CCZ54890.1.
- 5-Dehydroquinate → H2O + 3-Dehydroshikimate in the cytosol. 3-Dehydroquinate hydro-lyase (EC 4.2.1.10), encoded by CCZ55553.1.